trans-caffeate degradation (aerobic) in an organism or community that the file does not name
Subsystem of GCA_000024265.1 (dienerlab/2026_strain_course), a genome-scale metabolic model of an organism or community that the file does not name. It holds 4 reactions and 5 genes.

1. Ferulate:CoA ligase (AMP-forming), EC 6.2.1.34
   ATP + CoA + Ferulate → PPi + H+ + AMP + Feruloyl-CoA  (cytosol)
   Genes: CP001726_1_1815 or CP001726_1_1828 or CP001726_1_1850 or CP001726_1_2874

2. trans-Cinnamate:CoA ligase (AMP-forming), EC 6.2.1.-, 6.2.1.12
   ATP + CoA + (E)-Cinnamate → PPi + H+ + AMP + Cinnamoyl-CoA  (cytosol)
   Genes: CP001726_1_1815 or CP001726_1_1828

3. vanillin:NAD oxidoreductase, EC 1.2.1.67
   H2O + NAD + Vanillin → 2 H+ + NADH + Vanillate  (cytosol)
   Genes: CP001726_1_1834

4. Vanillin: NAD oxidoreductase (34dhbald), EC 1.2.1.67
   H2O + NAD + Protocatechualdehyde ⇌ H+ + NADH + Protocatechuate  (cytosol)
   Genes: CP001726_1_1834